D-Allulose Degradation (SMP0354516)

Organism: Escherichia coli UMN026
Category: Metabolite Pathway / Metabolic
Propagated by homology from SMP0000845

Summary:
D-allose can be used as source of carbon for E.coli. D-allose is imported into E.coli by D-allose ABC transporter without phosphorylation. Allose-6-phosphate isomerase and allulose-6-phosphate 3-epimerase catalyze the remaining reactions resulting in D-allulose 6 phosphate and Beta-D-fructofuranose 6-phosphate respectively. Once Beta D fructofuranose 6-phosphate is synthesized, it can be used in the glycolysis and pyruvatedehydrogenase pathway.

References:
PMID 8265357, PMID 9278503, PMID 16738553, PMID 8576032, PMID 7610040